Valine, leucine and isoleucine metabolism in Saccharomyces cerevisiae S288C
Subsystem of The Consensus Genome-Scale Metabolic Model of Yeast (hongzhonglu/digital_cell_course), a genome-scale metabolic model of Saccharomyces cerevisiae S288C. It holds 20 reactions and 11 genes.

1. 2-aceto-2-hydroxybutanoate synthase (r_0016), EC 2.2.1.6
   2-oxobutanoate + H+ + pyruvate → (S)-2-acetyl-2-hydroxybutanoate + CO2  (mitochondrion)
   Genes: (ILV6 and ILV2) or ILV2
   Evidence: PMID 8972574

2. ketol-acid reductoisomerase (2-aceto-2-hydroxybutanoate) (r_0669), EC 1.1.1.86
   (S)-2-acetyl-2-hydroxybutanoate + H+ + NADPH → (2R,3R)-2,3-dihydroxy-3-methylpentanoate + NADP(+)  (mitochondrion)
   Genes: ILV5
   Evidence: PMID 3027658

3. dihydroxy-acid dehydratase (2,3-dihydroxy-3-methylpentanoate) (r_0353), EC 4.2.1.9
   (2R,3R)-2,3-dihydroxy-3-methylpentanoate → (S)-3-methyl-2-oxopentanoate + H2O  (mitochondrion)
   Genes: ILV3
   Evidence: PMID 14576278

4. 2-oxo-4-methyl-3-carboxypentanoate decarboxylation (r_0030), EC 2.6.1.42
   (2S)-2-isopropyl-3-oxosuccinate + H+ → 4-methyl-2-oxopentanoate + CO2  (mitochondrion)

5. 3-isopropylmalate dehydratase (r_0060), EC 4.2.1.33
   (2R,3S)-3-isopropylmalate ⇌ 2-isopropylmaleic acid + H2O  (cytoplasm)
   Genes: LEU1
   Evidence: PMID 3071717

6. 2-isopropylmalate hydratase (r_0023), EC 4.2.1.33
   2-isopropylmaleic acid + H2O ⇌ 2-isopropylmalate  (cytoplasm)
   Genes: LEU1
   Evidence: PMID 3071717

7. 3-isopropylmalate dehydrogenase (r_0061), EC 1.1.1.85
   (2R,3S)-3-isopropylmalate + NAD → (2S)-2-isopropyl-3-oxosuccinate + H+ + NADH  (cytoplasm)
   Genes: LEU2
   Evidence: PMID 6297759

8. 2-oxo-4-methyl-3-carboxypentanoate decarboxylation (r_0029), EC 2.6.1.42
   (2S)-2-isopropyl-3-oxosuccinate + H+ → 4-methyl-2-oxopentanoate + CO2  (cytoplasm)

9. leucine transaminase (r_0699), EC 2.6.1.42
   2-oxoglutarate + L-leucine ⇌ 4-methyl-2-oxopentanoate + L-glutamate  (cytoplasm)
   Genes: BAT2
   Evidence: PMID 9748245

10. isoleucine transaminase (r_0663), EC 2.6.1.42
   2-oxoglutarate + L-isoleucine ⇌ (S)-3-methyl-2-oxopentanoate + L-glutamate  (cytoplasm)
   Genes: BAT2
   Evidence: PMID 8798704

11. valine transaminase (r_1087), EC 2.6.1.42
   2-oxoglutarate + L-valine ⇌ 3-methyl-2-oxobutanoate + L-glutamate  (cytoplasm)
   Genes: BAT2
   Evidence: PMID 9748245

12. acetolactate synthase (r_0097), EC 2.2.1.6
   H+ + 2 pyruvate → 2-acetyllactic acid + CO2  (mitochondrion)
   Genes: (ILV6 and ILV2) or ILV2
   Evidence: PMID 8972574

13. acetohydroxy acid isomeroreductase (r_0096), EC 1.1.1.86
   2-acetyllactic acid + H+ + NADPH → (R)-2,3-dihydroxy-3-methylbutanoate + NADP(+)  (mitochondrion)
   Genes: ILV5
   Evidence: PMID 8972574

14. dihydroxy-acid dehydratase (2,3-dihydroxy-3-methylbutanoate) (r_0352), EC 4.2.1.9
   (R)-2,3-dihydroxy-3-methylbutanoate → 3-methyl-2-oxobutanoate + H2O  (mitochondrion)
   Genes: ILV3
   Evidence: PMID 14576278

15. 2-isopropylmalate synthase (r_0025), EC 2.3.3.13
   3-methyl-2-oxobutanoate + acetyl-CoA + H2O → 2-isopropylmalate + CoA + H+  (mitochondrion)
   Genes: LEU4
   Evidence: PMID 6090272

16. valine transaminase, mitochondiral (r_1088), EC 2.6.1.42
   2-oxoglutarate + L-valine ⇌ 3-methyl-2-oxobutanoate + L-glutamate  (mitochondrion)
   Genes: BAT1
   Evidence: PMID 9748245

17. 3-Hydroxy-2-methylpropanoyl-CoA hydrolase (r_4223), EC 3.1.2.4
   H2O + 3-hydroxy-2-methylpropanoyl-CoA → CoA + H+ + 3-hydroxy-2-methylpropanoate  (mitochondrion)
   Genes: EHD3
   Note: added after new annotation (PR #142) | rxnDirection curated (PR #227)

18. (S)-Methylmalonate semialdehyde:NAD+ oxidoreductase (r_4298), EC 1.2.1.3
   H2O + NAD + (S)-Methylmalonate semialdehyde ⇌ 2 H+ + NADH + Methylmalonate  (cytoplasm)
   Genes: HFD1
   Note: added after new annotation (PR #142)

19. (2R,3S)-3-methylmalate:NAD+ oxidoreductase (r_4581), EC 1.1.1.-, 1.1.1.85
   NAD + (2R,3S)-3-methylmalate → 2-oxobutanoate + CO2 + NADH  (cytoplasm)
   Note: metabolites observed in metabolomics data (PR #156)

20. (S)-3-hydroxyisobutyryl-CoA hydrolase (r_4762), EC 3.1.2.4
   H2O + 3-hydroxyisobutyryl-CoA ⇌ CoA + H+ + 3-hydroxyisobutyrate  (mitochondrion)
   Genes: EHD3
   Note: New rxns from databases curation (PR #304)

Genes: ILV6, ILV2, LEU1, LEU4, LEU2, ILV5, ILV3, BAT2, BAT1, EHD3, HFD1